Fatty acid elongation in Lactobacillus acetotolerans
Subsystem of Lactobacillus acetotolerans strain UBA1029 (Tjmoutinho/Lactobacillus), a genome-scale metabolic model of Lactobacillus acetotolerans. It holds 6 reactions and 1 gene.
The model file names no subsystems; reactions are grouped by the subsystem or pathway that their identifiers have in BiGG, VMH, KEGG or MetaCyc, so a group may be only a fragment of its pathway.

- Acetyl-CoA + Hexanoyl-CoA <=> CoA + 3-Oxooctanoyl-CoA in the cytosol. Hexanoyl-CoA:acetyl-CoA C-acyltransferase (EC 2.3.1.16), encoded by 1600_._10_._peg_._92.
- Acetyl-CoA + Octanoyl-CoA <=> CoA + 3-Oxodecanoyl-CoA in the cytosol. Octanoyl-CoA:acetyl-CoA C-acyltransferase (EC 2.3.1.16), encoded by 1600_._10_._peg_._92.
- Acetyl-CoA + Myristoyl-CoA <=> CoA + 3-Oxopalmitoyl-CoA in the cytosol. myristoyl-CoA:acetylCoA C-myristoyltransferase (EC 2.3.1.155, 2.3.1.16), encoded by 1600_._10_._peg_._92.
- Acetyl-CoA + Decanoyl-CoA <=> CoA + 3-Oxododecanoyl-CoA in the cytosol. Decanoyl-CoA:acetyl-CoA C-acyltransferase (EC 2.3.1.16), encoded by 1600_._10_._peg_._92.
- Acetyl-CoA + Butyryl-CoA <=> CoA + 3-Oxohexanoyl-CoA in the cytosol. butanoyl-CoA:acetyl-CoA C-butanoyltransferase (EC 2.3.1.16, 2.3.1.9), encoded by 1600_._10_._peg_._92 or 1600_._10_._peg_._92.
- Acetyl-CoA + Lauroyl-CoA <=> CoA + 3-Oxotetradecanoyl-CoA in the cytosol. Lauroyl-CoA:acetyl-CoA C-acyltransferase (EC 2.3.1.16), encoded by 1600_._10_._peg_._92.